AGORA2 Staphylococcus aureus subsp aureus CIG1524: Butanoate metabolism
Organism: Staphylococcus aureus subsp aureus CIG1524
5 reactions and 5 genes.

1. acetolactate decarboxylase (ACLDC), EC 4.1.1.5
   (S)-2-Acetolactate + proton => (R)-Acetoin + Carbon dioxide  (cytosol)
   Genes: DH38_RS04335 or DH38_RS06135

2. acetoin dehydrogenase complex (ACTNDH), EC 2.3.1.190
   (R)-Acetoin + Coenzyme A + Nicotinamide adenine dinucleotide <=> Acetaldehyde + Acetyl-CoA + proton + Nicotinamide adenine dinucleotide - reduced  (cytosol)

3. R R butanediol dehydrogenase (BTDD_RR), EC 1.1.1.4
   R R 2 3 Butanediol + Nicotinamide adenine dinucleotide <=> (R)-Acetoin + proton + Nicotinamide adenine dinucleotide - reduced  (cytosol)
   Genes: DH38_RS07170

4. acyl-CoA dehydrogenase (butanoyl-CoA) (ACOAD1), EC 1.3.8.1
   crotonoyl-CoA(4-) + proton + Nicotinamide adenine dinucleotide - reduced <=> Butanoyl-CoA + Nicotinamide adenine dinucleotide  (cytosol)
   Genes: DH38_RS04690 or DH38_RS07400

5. acyl-CoA dehydrogenase (hexanoyl-CoA) (ACOAD2), EC 1.3.8.1
   proton + trans-Hex-2-enoyl-CoA + Nicotinamide adenine dinucleotide - reduced <=> Hexanoyl-CoA (n-C6:0CoA) + Nicotinamide adenine dinucleotide  (cytosol)
   Genes: DH38_RS04690 or DH38_RS07400

Genes: DH38_RS04335, DH38_RS06135, DH38_RS04690, DH38_RS07400, DH38_RS07170